One subsystem of Bacillus_thermoamylovorans (opencobra/cobratoolbox), a genome-scale metabolic model of Caldibacillus thermoamylovorans: 18 reactions and 13 genes.

reaction | equation | compartment | EC | gene rule | PMID
alpha-amylase, extracellular (strch1 -> strch2) | 8 H2O + starch, structure 1 (1,6-{7[1,4-Glc], 4[1,4-Glc]}) -> 8 D-glucose + starch, structure 2 (1,6-{2[1,4-Glc], [1,4-Glc]}) | extracellular space | - | - | -
oligo-1,6-glucosidase (strch2 ->strch3), extracellular | H2O + starch, structure 2 (1,6-{2[1,4-Glc], [1,4-Glc]}) -> D-glucose + Maltose | extracellular space | - | - | -
alpha-amylase, extracellular (glygn2 -> glygn4) | 8 H2O + glycogen, structure 2 (glycogenin-1,6-{7[1,4-Glc], 4[1,4-Glc]}) -> 8 D-glucose + glycogen, structure 4 (glycogenin-1,6-{2[1,4-Glc], [1,4-Glc]}) | extracellular space | - | - | -
oligo-1,6-glucosidase (glygn4 -> glygn5), extracellular | H2O + glycogen, structure 4 (glycogenin-1,6-{2[1,4-Glc], [1,4-Glc]}) -> D-glucose + glycogen, structure 5 (glycogenin-2[1,4-Glc]) | extracellular space | - | - | -
glucoamylase, extracellular (glygn5 -> malt) | H2O + glycogen, structure 5 (glycogenin-2[1,4-Glc]) -> Tyr-194 of apo-glycogenin protein (primer for glycogen synthesis) + Maltose | extracellular space | - | - | -
1,4-beta-D-Glucan glucohydrolase | H2O + cellobiose -> 2 D-glucose | cytosol | 3.2.1.21, 3.2.1.74 | g.239847.CDS.3425 or g.239847.CDS.367 or g.239847.CDS.195 | -
beta-glucosidase (methyl-alpha-D-glucoside) | H2O + alpha-Methyl-D-glucoside <-> D-glucose + methanol | cytosol | - | g.239847.CDS.195 or g.239847.CDS.3425 or g.239847.CDS.367 | -
beta-glucosidase | H2O + beta-Methylglucoside <-> D-glucose + methanol | cytosol | - | g.239847.CDS.3425 or g.239847.CDS.367 or g.239847.CDS.195 | -
Maltose phosphorylase | phosphate + Maltose <-> D-glucose + beta D-Glucose 1-phosphate | cytosol | - | (g.239847.CDS.207 or g.239847.CDS.3364 or g.239847.CDS.3432) and (g.239847.CDS.3364 or g.239847.CDS.3432 or g.239847.CDS.207) | -
alpha,alpha-Trehalose:orthophosphate beta-D-glucosyltransferase | phosphate + Trehalose <-> D-glucose + beta D-Glucose 1-phosphate | cytosol | - | (g.239847.CDS.3432 or g.239847.CDS.3364 or g.239847.CDS.207) and (g.239847.CDS.3432 or g.239847.CDS.3364 or g.239847.CDS.207) | -
1,4-beta-D-Glucan glucohydrolase, reversible | H2O + cellobiose <-> 2 beta D-glucose | cytosol | - | g.239847.CDS.3425 or g.239847.CDS.367 or g.239847.CDS.195 | -
beta-fructofuranosidase | H2O + Sucrose 6-phosphate -> D-Glucose 6-phosphate + D-Fructose | cytosol | 3.2.1.26 | - | -
glycogen phosphorylase | phosphate + Glycogen -> D-Glucose 1-phosphate | cytosol | - | g.239847.CDS.1811 | -
3 phospho D glyceroyl phosphate alpha D glucose 1 phosphate 6 phosphotransferase | 3 H+ + 3-Phospho-D-glyceroyl phosphate + D-Glucose 1-phosphate <-> 3-Phospho-D-glycerate + D-Glucose 1,6-bisphosphate | cytosol | - | g.239847.CDS.2396 | -
maltose-6-phosphate hydrolase | H2O + Maltose 6-phosphate -> D-Glucose 6-phosphate + D-glucose | cytosol | - | - | -
maltose trehalose isomerase | Trehalose <-> Maltose | cytosol | 5.4.99.16 | g.239847.CDS.3409 or g.239847.CDS.2405 or g.239847.CDS.2711 | -
alpha-glucosidase | H2O + Maltose -> 2 D-glucose | cytosol | 3.2.1.20 | g.239847.CDS.3465 | -
trehalose-6-phosphate hydrolase | H2O + alpha,alpha-Trehalose 6-phosphate -> D-Glucose 6-phosphate + D-glucose | cytosol | 3.2.1.122, 3.2.1.93 | g.239847.CDS.1560 | -

Genes: g.239847.CDS.3425, g.239847.CDS.367, g.239847.CDS.195, g.239847.CDS.2396, g.239847.CDS.1811, g.239847.CDS.3465, g.239847.CDS.207, g.239847.CDS.3364, g.239847.CDS.3432, g.239847.CDS.3409, g.239847.CDS.2405, g.239847.CDS.2711, g.239847.CDS.1560

Subsystem: Starch and sucrose metabolism